A KEGG organism pathway
Organism: Synechocystis sp. PCC 6714 (Prokaryotes > Bacteria > Cyanobacteriota > Synechocystis) (part 3 of 6)
Projected from a reference pathway through KEGG orthologs, so not all of it need apply to this organism.

## Reaction sequence 36
Step 2: Geranyl diphosphate + Isopentenyl diphosphate <=> trans,trans-Farnesyl diphosphate. Geranyl diphosphate + Isopentenyl diphosphate <=> Diphosphate + trans,trans-Farnesyl diphosphate (R02003, EC 2.5.1.10). Catalysed by geranylgeranyl diphosphate synthase, type II: crtE.
Step 3: trans,trans-Farnesyl diphosphate + Isopentenyl diphosphate <=> Geranylgeranyl diphosphate. trans,trans-Farnesyl diphosphate + Isopentenyl diphosphate <=> Diphosphate + Geranylgeranyl diphosphate (R02061, EC 2.5.1.29). Catalysed by geranylgeranyl diphosphate synthase, type II: crtE.

## Reaction sequence 37
Step 1: L-Glutamate <=> L-Glutamyl 5-phosphate. ATP + L-Glutamate <=> ADP + L-Glutamyl 5-phosphate (R00239, EC 2.7.2.11). Catalysed by glutamate 5-kinase: proB (D082_23710).
Step 2: L-Glutamyl 5-phosphate <=> L-Glutamate 5-semialdehyde. L-Glutamate 5-semialdehyde + Orthophosphate + NADP+ <=> L-Glutamyl 5-phosphate + NADPH + H+ (R03313, EC 1.2.1.41). Catalysed by glutamate-5-semialdehyde dehydrogenase: proA (D082_02060), proA (D082_14370).
Step 3: L-Glutamate 5-semialdehyde <=> (S)-1-Pyrroline-5-carboxylate. L-Glutamate 5-semialdehyde <=> (S)-1-Pyrroline-5-carboxylate + H2O (R03314). Non-enzymatic.
Step 4: (S)-1-Pyrroline-5-carboxylate <=> L-Proline. L-Proline + NADP+ <=> (S)-1-Pyrroline-5-carboxylate + NADPH + H+ (R01251, EC 1.5.1.2). Catalysed by pyrroline-5-carboxylate reductase: proC (D082_06480).

## Reaction sequence 38
Step 1: D-Glucose 1-phosphate <=> UDP-glucose. Reaction R00289 (D082_18750), as in step 1 of reaction sequence 32.
Step 2: UDP-glucose <=> UDP-6-sulfoquinovose. UDP-glucose + Sulfite <=> UDP-6-sulfoquinovose + H2O (R05775, EC 3.13.1.1). Catalysed by UDP-sulfoquinovose synthase: sqdB (D082_07080).
Step 3: UDP-6-sulfoquinovose + 1,2-Diacyl-sn-glycerol <=> Sulfoquinovosyldiacylglycerol. UDP-6-sulfoquinovose + 1,2-Diacyl-sn-glycerol <=> Sulfoquinovosyldiacylglycerol + UDP (R06867). Catalysed by sulfoquinovosyltransferase: sqdX (D082_12430).

## Reaction sequence 39
Step 1: D-Fructose 6-phosphate <=> D-Mannose 6-phosphate. D-Mannose 6-phosphate <=> D-Fructose 6-phosphate (R00772, EC 5.3.1.8). Catalysed by mannose-6-phosphate isomerase: manA (D082_00860), rfbM (D082_24470).
Step 2: D-Mannose 6-phosphate <=> D-Mannose 1-phosphate (R01818, EC 5.4.2.8). Catalysed by mannose-1-phosphate guanylyltransferase / phosphomannomutase: D082_27180.
Step 3: D-Mannose 1-phosphate <=> GDP-mannose. GTP + D-Mannose 1-phosphate <=> Diphosphate + GDP-mannose (R00885, EC 2.7.7.13). Catalysed by mannose-1-phosphate guanylyltransferase: rfbM (D082_00280); mannose-1-phosphate guanylyltransferase / phosphomannomutase: D082_27180.

## Reaction sequence 40
Step 1: L-Serine <=> O-Acetyl-L-serine. L-Serine + Acetyl-CoA <=> O-Acetyl-L-serine + CoA (R00586, EC 2.3.1.30). Catalysed by serine O-acetyltransferase: cysE (D082_11000).
Step 2: O-Acetyl-L-serine + Hydrogen sulfide <=> L-Cysteine. O-Acetyl-L-serine + Hydrogen sulfide <=> L-Cysteine + Acetate (R00897, EC 2.5.1.47). Catalysed by cysteine synthase: cysK (D082_30990), D082_31310, cysM (D082_34870).

## Reaction sequence 41
Step 1: Nitrate <=> Nitrite. Nitrite + H2O + 2 Oxidized ferredoxin <=> Nitrate + 2 Reduced ferredoxin (R00791, EC 1.7.7.2). Catalysed by ferredoxin-nitrate reductase: narB (D082_32870).
Step 2: Nitrite <=> Ammonia. Ammonia + 2 H2O + 6 Oxidized ferredoxin <=> Nitrite + 6 Reduced ferredoxin + 6 H+ (R00790, EC 1.7.7.1). Catalysed by ferredoxin-nitrite reductase: nirA (D082_20400).

## Reaction sequence 42
Step 1: Acetyl-CoA <=> Acetyl phosphate. Acetyl-CoA + Orthophosphate <=> CoA + Acetyl phosphate (R00230, EC 2.3.1.8). Catalysed by phosphate acetyltransferase: pta (D082_10980).
Step 2: Acetyl phosphate <=> Acetate. ATP + Acetate <=> ADP + Acetyl phosphate (R00315, EC 2.7.2.1). Catalysed by acetate kinase: ackA (D082_15630).

## Reaction sequence 43
Step 1: Phosphoenolpyruvate + CO2 <=> Oxaloacetate. Orthophosphate + Oxaloacetate <=> H2O + Phosphoenolpyruvate + CO2 (R00345, EC 4.1.1.31). Catalysed by phosphoenolpyruvate carboxylase: ppc (D082_16940).
Step 2: Oxaloacetate <=> (S)-Malate. (S)-Malate + NAD+ <=> Oxaloacetate + NADH + H+ (R00342, EC 1.1.1.37). Catalysed by malate dehydrogenase: citH (D082_19660).

## Reaction sequence 44
Step 1: L-Proline <=> (S)-1-Pyrroline-5-carboxylate. L-Proline + Quinone <=> (S)-1-Pyrroline-5-carboxylate + Hydroquinone (R01253, EC 1.5.5.2). Catalysed by RHH-type transcriptional regulator, proline utilization regulon repressor / proline dehydrogenase / delta 1-pyrroline-5-carboxylate dehydrogenase: putA (D082_03530).
Step 2: (S)-1-Pyrroline-5-carboxylate <=> L-Glutamate 5-semialdehyde. L-Glutamate 5-semialdehyde <=> (S)-1-Pyrroline-5-carboxylate + H2O (R03314). Non-enzymatic.
Step 3: L-Glutamate 5-semialdehyde <=> L-Glutamate. L-Glutamate 5-semialdehyde + NADP+ + H2O <=> L-Glutamate + NADPH + H+ (R13148, EC 1.2.1.88). Catalysed by RHH-type transcriptional regulator, proline utilization regulon repressor / proline dehydrogenase / delta 1-pyrroline-5-carboxylate dehydrogenase: putA.

## Reaction sequence 45
Step 1: GDP-mannose <=> GDP-4-dehydro-6-deoxy-D-mannose. GDP-mannose <=> GDP-4-dehydro-6-deoxy-D-mannose + H2O (R00888, EC 4.2.1.47). Catalysed by GDPmannose 4,6-dehydratase: rfbD (D082_11970), yefA (D082_16080).
Step 2: GDP-4-dehydro-6-deoxy-D-mannose <=> GDP-L-fucose. GDP-L-fucose + NADP+ <=> GDP-4-dehydro-6-deoxy-D-mannose + NADPH + H+ (R05692, EC 1.1.1.271). Catalysed by GDP-L-fucose synthase: D082_11960.

## Reaction sequence 46
Step 1: UDP-glucose <=> UDP-glucuronate. UDP-glucose + H2O + 2 NAD+ <=> UDP-glucuronate + 2 NADH + 2 H+ (R00286, EC 1.1.1.22). Catalysed by UDPglucose 6-dehydrogenase: D082_04070.
Step 2: UDP-glucuronate <=> UDP-D-galacturonate (R01385, EC 5.1.3.6). Catalysed by UDP-glucuronate 4-epimerase: D082_21290.

## Reaction sequence 47 (genes listed for only part of it)
Step 1: Acetyl-CoA + Oxaloacetate <=> Citrate. Reaction R00351 (gltA), as in step 1 of reaction sequence 14.
Step 2: Citrate <=> Isocitrate. Reaction R01325 (acnB), as in step 2 of reaction sequence 14. Then: Reaction R01900 (acnB), as in step 2 of reaction sequence 14. Alternatively: Reaction R01324 (acnB), as in step 2 of reaction sequence 14.
Step 3: Isocitrate <=> 2-Oxoglutarate. Reaction R01899 (icd), as in step 3 of reaction sequence 14. Then: Reaction R00268 (icd), as in step 3 of reaction sequence 14. Alternatively: Reaction R00267 (icd), as in step 3 of reaction sequence 14.
Step 4: 2-Oxoglutarate + Enzyme N6-(lipoyl)lysine => [Dihydrolipoyllysine-residue succinyltransferase] S-succinyldihydrolipoyllysine. Reaction R00621 then R03316 or R01700. No gene is listed for this step.
Step 5: [Dihydrolipoyllysine-residue succinyltransferase] S-succinyldihydrolipoyllysine => Succinyl-CoA + Enzyme N6-(dihydrolipoyl)lysine. Reaction R02570. No gene is listed for this step.
Step 6: Enzyme N6-(dihydrolipoyl)lysine <=> Enzyme N6-(lipoyl)lysine. Reaction R07618 (phdD), as in step 4 of reaction sequence 30.
Step 7: Succinyl-CoA <=> Succinate. ATP + Succinate + CoA <=> ADP + Orthophosphate + Succinyl-CoA (R00405, EC 6.2.1.5). Catalysed by succinyl-CoA synthetase alpha subunit: sucD (D082_18740); succinyl-CoA synthetase beta subunit: sucC (D082_07140).
Step 8: Succinate <=> Fumarate. Quinone + Succinate <=> Hydroquinone + Fumarate (R02164, EC 1.3.5.1). Catalysed by succinate dehydrogenase flavoprotein subunit: frdA (D082_34630); succinate dehydrogenase iron-sulfur subunit: sdhB (D082_09840), sdhB (D082_34150); succinate dehydrogenase cytochrome b subunit: hdrB (D082_23000).
Step 9: Fumarate <=> (S)-Malate. (S)-Malate <=> Fumarate + H2O (R01082, EC 4.2.1.2). Catalysed by fumarate hydratase, class II: fumC (D082_00640).
Step 10: (S)-Malate <=> Oxaloacetate. Reaction R00342 (citH), as in step 2 of reaction sequence 43.

## Reaction sequence 48 (genes listed for only part of it)
Step 1: Uroporphyrinogen III <=> Precorrin 2. 2 S-Adenosyl-L-methionine + Uroporphyrinogen III <=> 2 S-Adenosyl-L-homocysteine + Precorrin 2 (R03194, EC 2.1.1.107). Catalysed by uroporphyrin-III C-methyltransferase: cobA (D082_08950); uroporphyrinogen III methyltransferase / synthase: cobA_hemD.
Step 2: Precorrin 2 <=> Sirohydrochlorin. Reaction R03947. No gene is listed for this step.
Step 3: Sirohydrochlorin <=> Cobalt-sirohydrochlorin. Sirohydrochlorin + Cobalt ion <=> Cobalt-sirohydrochlorin + 2 H+ (R05807, EC 4.99.1.3). Catalysed by sirohydrochlorin cobaltochelatase: D082_05150.
Step 4: Cobalt-sirohydrochlorin <=> Cobalt-factor III. Cobalt-sirohydrochlorin + S-Adenosyl-L-methionine <=> Cobalt-factor III + S-Adenosyl-L-homocysteine (R05808, EC 2.1.1.151). Catalysed by precorrin-2/cobalt-factor-2 C20-methyltransferase: cobI (D082_28440).
Step 5: Cobalt-factor III <=> Cobalt-precorrin 4. S-Adenosyl-L-methionine + Cobalt-factor III + Reduced acceptor <=> S-Adenosyl-L-homocysteine + Cobalt-precorrin 4 + Acceptor (R11580, EC 2.1.1.272). Catalysed by cobalt-precorrin 5A hydrolase / cobalt-factor III methyltransferase / precorrin-3B C17-methyltransferase: cobJ (D082_19470).
Step 6: Cobalt-precorrin 4 <=> Cobalt-precorrin 5A. Cobalt-precorrin 4 + S-Adenosyl-L-methionine <=> Cobalt-precorrin 5A + S-Adenosyl-L-homocysteine (R05810, EC 2.1.1.271). Catalysed by precorrin-4/cobalt-precorrin-4 C11-methyltransferase: cobM (D082_33630).
Step 7: Cobalt-precorrin 5A <=> Cobalt-precorrin 5B. Cobalt-precorrin 5A + H2O <=> Cobalt-precorrin 5B + Acetaldehyde (R07772, EC 3.7.1.12). Catalysed by cobalt-precorrin 5A hydrolase / cobalt-factor III methyltransferase / precorrin-3B C17-methyltransferase: cobJ.
Step 8: Cobalt-precorrin 5B <=> Cobalt-precorrin 6. Cobalt-precorrin 5B + S-Adenosyl-L-methionine <=> Cobalt-precorrin 6 + S-Adenosyl-L-homocysteine (R07773, EC 2.1.1.195). Catalysed by cobalt-precorrin-5B (C1)-methyltransferase: cbiD (D082_26940).
Step 9: Cobalt-precorrin 6 <=> Cobalt-dihydro-precorrin 6. Cobalt-precorrin 6 + NADH + H+ <=> Cobalt-dihydro-precorrin 6 + NAD+ (R05812, EC 1.3.1.106). Catalysed by precorrin-6A/cobalt-precorrin-6A reductase: cbiJ (D082_20720).
Step 10: Cobalt-dihydro-precorrin 6 <=> Cobalt-precorrin 7. Cobalt-dihydro-precorrin 6 + S-Adenosyl-L-methionine <=> Cobalt-precorrin 7 + S-Adenosyl-L-homocysteine + CO2 (R07774, EC 2.1.1.196). Catalysed by precorrin-6B C5,15-methyltransferase / cobalt-precorrin-6B C5,C15-methyltransferase: cbiE (D082_15800); cobalt-precorrin-6B (C15)-methyltransferase: cobL (D082_19080).
Step 11: Cobalt-precorrin 7 <=> Cobalt-precorrin 8. Cobalt-precorrin 7 + S-Adenosyl-L-methionine <=> Cobalt-precorrin 8 + S-Adenosyl-L-homocysteine (R07775, EC 2.1.1.289). Catalysed by precorrin-6B C5,15-methyltransferase / cobalt-precorrin-6B C5,C15-methyltransferase: cbiE.
Step 12: Cobalt-precorrin 8 <=> Cobyrinate (R05814, EC 5.4.99.60). Catalysed by precorrin-8X/cobalt-precorrin-8 methylmutase: D082_01040, cobH (D082_20500).
Step 13: Cobyrinate <=> Cob(II)yrinate a,c diamide. Cobyrinate + 2 L-Glutamine + 2 ATP + 2 H2O <=> Cob(II)yrinate a,c diamide + 2 L-Glutamate + 2 ADP + 2 Orthophosphate (R05815, EC 6.3.5.11). Catalysed by cobyrinic acid a,c-diamide synthase: cobB (D082_18230).

## Reaction sequence 49 (genes listed for only part of it)
Step 1: GTP <=> Formamidopyrimidine nucleoside triphosphate. Reaction R00428 (folE), as in step 1 of reaction sequence 13.
Step 2: Formamidopyrimidine nucleoside triphosphate <=> 2,5-Diaminopyrimidine nucleoside triphosphate. Reaction R05046 (folE), as in step 2 of reaction sequence 13.
Step 3: 2,5-Diaminopyrimidine nucleoside triphosphate <=> 2,5-Diamino-6-(5'-triphosphoryl-3',4'-trihydroxy-2'-oxopentyl)-amino-4-oxopyrimidine. Reaction R05048 (folE), as in step 3 of reaction sequence 13.
Step 4: 2,5-Diamino-6-(5'-triphosphoryl-3',4'-trihydroxy-2'-oxopentyl)-amino-4-oxopyrimidine <=> 7,8-Dihydroneopterin 3'-triphosphate. Reaction R04639 (folE), as in step 4 of reaction sequence 13.
Step 5: 7,8-Dihydroneopterin 3'-triphosphate <=> Dihydroneopterin phosphate. Reaction R04638. No gene is listed for this step.
Step 6: Dihydroneopterin phosphate <=> 7,8-Dihydroneopterin. Reaction R04621. No gene is listed for this step.
Step 7: 7,8-Dihydroneopterin <=> 6-(Hydroxymethyl)-7,8-dihydropterin. 7,8-Dihydroneopterin <=> Glycolaldehyde + 6-(Hydroxymethyl)-7,8-dihydropterin (R03504, EC 4.1.2.25). Catalysed by 7,8-dihydroneopterin aldolase/epimerase/oxygenase: folB (D082_27020).
Step 8: 6-(Hydroxymethyl)-7,8-dihydropterin <=> 6-Hydroxymethyl-7,8-dihydropterin diphosphate. ATP + 6-(Hydroxymethyl)-7,8-dihydropterin <=> AMP + 6-Hydroxymethyl-7,8-dihydropterin diphosphate (R03503, EC 2.7.6.3). Catalysed by 2-amino-4-hydroxy-6-hydroxymethyldihydropteridine diphosphokinase: folK (D082_12040).
Step 9: From the product of step 7: 6-(Hydroxymethyl)-7,8-dihydropterin <=> Dihydropteroate. 6-(Hydroxymethyl)-7,8-dihydropterin + 4-Aminobenzoate <=> Dihydropteroate + H2O (R03066, EC 2.5.1.15). Catalysed by dihydropteroate synthase: folP (D082_17850).
Step 10: From the product of step 8: 6-Hydroxymethyl-7,8-dihydropterin diphosphate <=> Dihydropteroate. 6-Hydroxymethyl-7,8-dihydropterin diphosphate + 4-Aminobenzoate <=> Diphosphate + Dihydropteroate (R03067, EC 2.5.1.15). Catalysed by dihydropteroate synthase: folP.
Step 11: Dihydropteroate <=> Dihydrofolate. ATP + Dihydropteroate + L-Glutamate <=> ADP + Orthophosphate + Dihydrofolate (R02237, EC 6.3.2.12, 6.3.2.17). Catalysed by dihydrofolate synthase / folylpolyglutamate synthase: folC (D082_30140).
Step 12: Dihydrofolate <=> Tetrahydrofolate. Reaction R00936 or R00939. No gene is listed for this step.

## Reaction sequence 50 (genes listed for only part of it)
Step 1: 5-Phospho-alpha-D-ribose 1-diphosphate <=> 1-(5-Phospho-D-ribosyl)-ATP. 1-(5-Phospho-D-ribosyl)-ATP + Diphosphate <=> ATP + 5-Phospho-alpha-D-ribose 1-diphosphate (R01071, EC 2.4.2.17). Catalysed by ATP phosphoribosyltransferase: hisG (D082_27800); ATP phosphoribosyltransferase regulatory subunit: hisS (D082_06090).
Step 2: 1-(5-Phospho-D-ribosyl)-ATP <=> Phosphoribosyl-AMP. 1-(5-Phospho-D-ribosyl)-ATP + H2O <=> Phosphoribosyl-AMP + Diphosphate (R04035, EC 3.6.1.31). Catalysed by phosphoribosyl-AMP cyclohydrolase / phosphoribosyl-ATP pyrophosphohydrolase: hisIE (D082_04560).
Step 3: Phosphoribosyl-AMP <=> 5-(5-Phospho-D-ribosylaminoformimino)-1-(5-phosphoribosyl)-imidazole-4-carboxamide. Phosphoribosyl-AMP + H2O <=> 5-(5-Phospho-D-ribosylaminoformimino)-1-(5-phosphoribosyl)-imidazole-4-carboxamide (R04037, EC 3.5.4.19). Catalysed by phosphoribosyl-AMP cyclohydrolase / phosphoribosyl-ATP pyrophosphohydrolase: hisIE.
Step 4: 5-(5-Phospho-D-ribosylaminoformimino)-1-(5-phosphoribosyl)-imidazole-4-carboxamide <=> N-(5'-Phospho-D-1'-ribulosylformimino)-5-amino-1-(5''-phospho-D-ribosyl)-4-imidazolecarboxamide (R04640, EC 5.3.1.16). Catalysed by phosphoribosylformimino-5-aminoimidazole carboxamide ribotide isomerase: hisA (D082_11560).
Step 5: N-(5'-Phospho-D-1'-ribulosylformimino)-5-amino-1-(5''-phospho-D-ribosyl)-4-imidazolecarboxamide <=> D-erythro-1-(Imidazol-4-yl)glycerol 3-phosphate. N-(5'-Phospho-D-1'-ribulosylformimino)-5-amino-1-(5''-phospho-D-ribosyl)-4-imidazolecarboxamide + L-Glutamine <=> D-erythro-1-(Imidazol-4-yl)glycerol 3-phosphate + 1-(5'-Phosphoribosyl)-5-amino-4-imidazolecarboxamide + L-Glutamate (R04558, EC 4.3.2.10). Catalysed by imidazole glycerol-phosphate synthase subunit HisF: hisF (D082_12100); imidazole glycerol-phosphate synthase subunit HisH: hisH (D082_25450).
Step 6: D-erythro-1-(Imidazol-4-yl)glycerol 3-phosphate <=> 3-(Imidazol-4-yl)-2-oxopropyl phosphate. D-erythro-1-(Imidazol-4-yl)glycerol 3-phosphate <=> 3-(Imidazol-4-yl)-2-oxopropyl phosphate + H2O (R03457, EC 4.2.1.19). Catalysed by imidazoleglycerol-phosphate dehydratase: hisB (D082_06890).
Step 7: 3-(Imidazol-4-yl)-2-oxopropyl phosphate <=> L-Histidinol phosphate. L-Histidinol phosphate + 2-Oxoglutarate <=> 3-(Imidazol-4-yl)-2-oxopropyl phosphate + L-Glutamate (R03243, EC 2.6.1.9). Catalysed by histidinol-phosphate aminotransferase: hisC (D082_02800).
Step 8: L-Histidinol phosphate <=> L-Histidinol. Reaction R03013. No gene is listed for this step.
Step 9: L-Histidinol <=> L-Histidinal. L-Histidinol + NAD+ <=> L-Histidinal + NADH + H+ (R03012, EC 1.1.1.23). Catalysed by histidinol dehydrogenase: hisD (D082_11640), hisD (D082_12540).
Step 10: L-Histidinal <=> L-Histidine. L-Histidinal + H2O + NAD+ <=> L-Histidine + NADH + H+ (R01163, EC 1.1.1.23). Catalysed by histidinol dehydrogenase: hisD.

## Reaction sequence 51 (genes listed for only part of it)
Step 1: Chorismate <=> Isochorismate (R01717, EC 5.4.4.2). Catalysed by menaquinone-specific isochorismate synthase: menF (D082_20100).
Step 2: Isochorismate <=> 2-Succinyl-5-enolpyruvyl-6-hydroxy-3-cyclohexene-1-carboxylate. Isochorismate + 2-Oxoglutarate <=> 2-Succinyl-5-enolpyruvyl-6-hydroxy-3-cyclohexene-1-carboxylate + CO2 (R08165, EC 2.2.1.9). Catalysed by 2-succinyl-5-enolpyruvyl-6-hydroxy-3-cyclohexene-1-carboxylate synthase: menD (D082_06200).
Step 3: 2-Succinyl-5-enolpyruvyl-6-hydroxy-3-cyclohexene-1-carboxylate <=> (1R,6R)-6-Hydroxy-2-succinylcyclohexa-2,4-diene-1-carboxylate. Reaction R08166. No gene is listed for this step.
Step 4: (1R,6R)-6-Hydroxy-2-succinylcyclohexa-2,4-diene-1-carboxylate <=> 2-Succinylbenzoate. 2-Succinylbenzoate + H2O <=> (1R,6R)-6-Hydroxy-2-succinylcyclohexa-2,4-diene-1-carboxylate (R04031, EC 4.2.1.113). Catalysed by o-succinylbenzoate synthase: D082_23410.
Step 5: 2-Succinylbenzoate <=> 2-Succinylbenzoyl-CoA. ATP + 2-Succinylbenzoate + CoA <=> AMP + Diphosphate + 2-Succinylbenzoyl-CoA (R04030, EC 6.2.1.26). Catalysed by o-succinylbenzoate---CoA ligase: menE (D082_14320).
Step 6: 2-Succinylbenzoyl-CoA <=> 1,4-Dihydroxy-2-naphthoyl-CoA. 2-Succinylbenzoyl-CoA <=> 1,4-Dihydroxy-2-naphthoyl-CoA + H2O (R07263, EC 4.1.3.36). Catalysed by naphthoate synthase: menB (D082_34470).
Step 7: 1,4-Dihydroxy-2-naphthoyl-CoA <=> 1,4-Dihydroxy-2-naphthoate. 1,4-Dihydroxy-2-naphthoyl-CoA + H2O <=> 1,4-Dihydroxy-2-naphthoate + CoA (R07262, EC 3.1.2.28). Catalysed by 1,4-dihydroxy-2-naphthoyl-CoA hydrolase: ycf83 (D082_32600).
Step 8: 1,4-Dihydroxy-2-naphthoate <=> 2-Carboxy-1,4-naphthoquinone. Reaction R12254. No gene is listed for this step.
Step 9: 2-Carboxy-1,4-naphthoquinone + Phytyl diphosphate <=> 2-Phytyl-1,4-naphthoquinone. Phytyl diphosphate + 2-Carboxy-1,4-naphthoquinone <=> 2-Phytyl-1,4-naphthoquinone + Diphosphate + CO2 (R12255, EC 2.5.1.130). Catalysed by 2-carboxy-1,4-naphthoquinone phytyltransferase: menA (D082_13930).
Step 10: 2-Phytyl-1,4-naphthoquinone <=> Demethylphylloquinol. 2-Phytyl-1,4-naphthoquinone + NADPH + H+ <=> Demethylphylloquinol + NADP+ (R11061, EC 1.6.5.12). Catalysed by demethylphylloquinone reductase: ndbB (D082_23110).
Step 11: Demethylphylloquinol <=> Phylloquinol. Demethylphylloquinol + S-Adenosyl-L-methionine <=> Phylloquinol + S-Adenosyl-L-homocysteine (R04994, EC 2.1.1.329). Catalysed by demethylphylloquinol methyltransferase: menG (D082_05490).

## Reaction sequence 52 (genes listed for only part of it)
Step 1: Uroporphyrinogen III <=> Precorrin 2. Reaction R03194 (cobA, cobA_hemD), as in step 1 of reaction sequence 48.
Step 2: Precorrin 2 <=> Precorrin 3A. S-Adenosyl-L-methionine + Precorrin 2 <=> S-Adenosyl-L-homocysteine + Precorrin 3A + H+ (R03948, EC 2.1.1.130). Catalysed by precorrin-2/cobalt-factor-2 C20-methyltransferase: cobI.
Step 3: Precorrin 3A <=> Precorrin 3B. Reaction R05217. No gene is listed for this step.
Step 4: Precorrin 3B <=> Precorrin 4. S-Adenosyl-L-methionine + Precorrin 3B <=> S-Adenosyl-L-homocysteine + Precorrin 4 (R05180, EC 2.1.1.131). Catalysed by cobalt-precorrin 5A hydrolase / cobalt-factor III methyltransferase / precorrin-3B C17-methyltransferase: cobJ.
Step 5: Precorrin 4 <=> Precorrin 5. S-Adenosyl-L-methionine + Precorrin 4 <=> S-Adenosyl-L-homocysteine + Precorrin 5 (R05181, EC 2.1.1.133). Catalysed by precorrin-4/cobalt-precorrin-4 C11-methyltransferase: cobM.
Step 6: Precorrin 5 <=> Precorrin 6X. Reaction R05219. No gene is listed for this step.
Step 7: Precorrin 6X <=> Precorrin 6Y. Precorrin 6Y + NADP+ <=> Precorrin 6X + NADPH + H+ (R05150, EC 1.3.1.54). Catalysed by precorrin-6A/cobalt-precorrin-6A reductase: cbiJ.
Step 8: Precorrin 6Y <=> Precorrin 8X. 2 S-Adenosyl-L-methionine + Precorrin 6Y <=> 2 S-Adenosyl-L-homocysteine + Precorrin 8X + CO2 (R05149, EC 2.1.1.132). Catalysed by precorrin-6B C5,15-methyltransferase / cobalt-precorrin-6B C5,C15-methyltransferase: cbiE.
Step 9: Precorrin 8X <=> Hydrogenobyrinate (R05177, EC 5.4.99.61). Catalysed by precorrin-8X/cobalt-precorrin-8 methylmutase: D082_01040, cobH.
Step 10: Hydrogenobyrinate <=> Hydrogenobyrinate a,c diamide. Hydrogenobyrinate + 2 L-Glutamine + 2 ATP + 2 H2O <=> Hydrogenobyrinate a,c diamide + 2 Orthophosphate + 2 L-Glutamate + 2 ADP (R05224, EC 6.3.5.9). Catalysed by cobyrinic acid a,c-diamide synthase: cobB.
Step 11: Hydrogenobyrinate a,c diamide <=> Cob(II)yrinate a,c diamide. Hydrogenobyrinate a,c diamide + Cobalt ion + ATP + H2O <=> Cob(II)yrinate a,c diamide + Orthophosphate + ADP + H+ (R05227, EC 6.6.1.2). Catalysed by cobaltochelatase CobN: cobN (D082_00100).

## Reaction sequence 53 (genes listed for only part of it)
Step 1: GTP <=> 2,5-Diamino-6-(5-phospho-D-ribosylamino)pyrimidin-4(3H)-one. GTP + 4 H2O <=> Formate + 2,5-Diamino-6-(5-phospho-D-ribosylamino)pyrimidin-4(3H)-one + 2 Orthophosphate (R00425, EC 3.5.4.25). Catalysed by 3,4-dihydroxy 2-butanone 4-phosphate synthase / GTP cyclohydrolase II: ribA (D082_12120).
Step 2: 2,5-Diamino-6-(5-phospho-D-ribosylamino)pyrimidin-4(3H)-one <=> 5-Amino-6-(5'-phosphoribosylamino)uracil. 2,5-Diamino-6-(5-phospho-D-ribosylamino)pyrimidin-4(3H)-one + H2O <=> 5-Amino-6-(5'-phosphoribosylamino)uracil + Ammonia (R03459, EC 3.5.4.26). Catalysed by diaminohydroxyphosphoribosylaminopyrimidine deaminase / 5-amino-6-(5-phosphoribosylamino)uracil reductase: ribD (D082_14580).
Step 3: 5-Amino-6-(5'-phosphoribosylamino)uracil <=> 5-Amino-6-(5'-phospho-D-ribitylamino)uracil. 5-Amino-6-(5'-phospho-D-ribitylamino)uracil + NADP+ <=> 5-Amino-6-(5'-phosphoribosylamino)uracil + NADPH + H+ (R03458, EC 1.1.1.193). Catalysed by diaminohydroxyphosphoribosylaminopyrimidine deaminase / 5-amino-6-(5-phosphoribosylamino)uracil reductase: ribD.
Step 4: 5-Amino-6-(5'-phospho-D-ribitylamino)uracil <=> 5-Amino-6-(1-D-ribitylamino)uracil. Reaction R07280. No gene is listed for this step.
Step 5: New starting compound: D-Ribulose 5-phosphate <=> L-3,4-Dihydroxybutan-2-one 4-phosphate. D-Ribulose 5-phosphate <=> L-3,4-Dihydroxybutan-2-one 4-phosphate + Formate (R07281, EC 4.1.99.12). Catalysed by 3,4-dihydroxy 2-butanone 4-phosphate synthase / GTP cyclohydrolase II: ribA.
Step 6: 5-Amino-6-(1-D-ribitylamino)uracil + L-3,4-Dihydroxybutan-2-one 4-phosphate <=> 6,7-Dimethyl-8-(D-ribityl)lumazine. 5-Amino-6-(1-D-ribitylamino)uracil + L-3,4-Dihydroxybutan-2-one 4-phosphate <=> 6,7-Dimethyl-8-(D-ribityl)lumazine + 2 H2O + Orthophosphate (R04457, EC 2.5.1.78). Catalysed by 6,7-dimethyl-8-ribityllumazine synthase: ribH (D082_19860).
Step 7: 6,7-Dimethyl-8-(D-ribityl)lumazine <=> Riboflavin. 2 6,7-Dimethyl-8-(D-ribityl)lumazine <=> Riboflavin + 5-Amino-6-(1-D-ribitylamino)uracil (R00066, EC 2.5.1.9). Catalysed by riboflavin synthase: ribC (D082_03780).
Step 8: Riboflavin <=> FMN. ATP + Riboflavin <=> ADP + FMN (R00549, EC 2.7.1.26). Catalysed by riboflavin kinase / FMN adenylyltransferase: ribF (D082_28460).
Step 9: FMN <=> FAD. ATP + FMN <=> Diphosphate + FAD (R00161, EC 2.7.7.2). Catalysed by riboflavin kinase / FMN adenylyltransferase: ribF.

## Reaction sequence 54 (genes listed for only part of it)
Step 1: Malonyl-[acyl-carrier protein] <=> Malonyl-[acp] methyl ester. Reaction R09543. No gene is listed for this step.
Step 2: Malonyl-[acp] methyl ester <=> 3-Ketoglutaryl-[acp] methyl ester. Malonyl-[acp] methyl ester + Malonyl-[acyl-carrier protein] <=> 3-Ketoglutaryl-[acp] methyl ester + CO2 + Acyl-carrier protein (R10115, EC 2.3.1.179). Catalysed by 3-oxoacyl-[acyl-carrier-protein] synthase II: fabF.
Step 3: 3-Ketoglutaryl-[acp] methyl ester <=> 3-Hydroxyglutaryl-[acp] methyl ester. 3-Ketoglutaryl-[acp] methyl ester + NADPH + H+ <=> 3-Hydroxyglutaryl-[acp] methyl ester + NADP+ (R10116, EC 1.1.1.100). Catalysed by 3-oxoacyl-[acyl-carrier protein] reductase: fabG, D082_50070.
Step 4: 3-Hydroxyglutaryl-[acp] methyl ester <=> Enoylglutaryl-[acp] methyl ester. 3-Hydroxyglutaryl-[acp] methyl ester <=> Enoylglutaryl-[acp] methyl ester + H2O (R10117, EC 4.2.1.59). Catalysed by 3-hydroxyacyl-[acyl-carrier-protein] dehydratase: fabZ.
Step 5: Enoylglutaryl-[acp] methyl ester <=> Glutaryl-[acp] methyl ester. Enoylglutaryl-[acp] methyl ester + NADPH + H+ <=> Glutaryl-[acp] methyl ester + NADP+ (R10118, EC 1.3.1.10). Catalysed by enoyl-[acyl-carrier protein] reductase I: envM.
Step 6: Glutaryl-[acp] methyl ester <=> 3-Ketopimeloyl-[acp] methyl ester. Glutaryl-[acp] methyl ester + Malonyl-[acyl-carrier protein] <=> 3-Ketopimeloyl-[acp] methyl ester + CO2 + Acyl-carrier protein (R10119, EC 2.3.1.179). Catalysed by 3-oxoacyl-[acyl-carrier-protein] synthase II: fabF.
Step 7: 3-Ketopimeloyl-[acp] methyl ester <=> 3-Hydroxypimeloyl-[acp] methyl ester. 3-Ketopimeloyl-[acp] methyl ester + NADPH + H+ <=> 3-Hydroxypimeloyl-[acp] methyl ester + NADP+ (R10120, EC 1.1.1.100). Catalysed by 3-oxoacyl-[acyl-carrier protein] reductase: fabG, D082_50070.
Step 8: 3-Hydroxypimeloyl-[acp] methyl ester <=> Enoylpimeloyl-[acp] methyl ester. 3-Hydroxypimeloyl-[acp] methyl ester <=> Enoylpimeloyl-[acp] methyl ester + H2O (R10121, EC 4.2.1.59). Catalysed by 3-hydroxyacyl-[acyl-carrier-protein] dehydratase: fabZ.
Step 9: Enoylpimeloyl-[acp] methyl ester <=> Pimeloyl-[acyl-carrier protein] methyl ester. Enoylpimeloyl-[acp] methyl ester + NADPH + H+ <=> Pimeloyl-[acyl-carrier protein] methyl ester + NADP+ (R10122, EC 1.3.1.10). Catalysed by enoyl-[acyl-carrier protein] reductase I: envM.
Step 10: Pimeloyl-[acyl-carrier protein] methyl ester <=> Pimeloyl-[acyl-carrier protein]. Reaction R09725. No gene is listed for this step.

## Reaction sequence 55
Step 1: L-Glutamine <=> Carbamoyl phosphate. Reaction R00575 (pyrA, carA), as in step 2 of reaction sequence 18.
Step 2: Carbamoyl phosphate <=> N-Carbamoyl-L-aspartate. Carbamoyl phosphate + L-Aspartate <=> Orthophosphate + N-Carbamoyl-L-aspartate (R01397, EC 2.1.3.2). Catalysed by aspartate carbamoyltransferase catalytic subunit: pyrB (D082_01960).
Step 3: N-Carbamoyl-L-aspartate <=> (S)-Dihydroorotate. (S)-Dihydroorotate + H2O <=> N-Carbamoyl-L-aspartate (R01993, EC 3.5.2.3). Catalysed by dihydroorotase: pyrC (D082_11770), pyrC (D082_13650).
Step 4: (S)-Dihydroorotate <=> Orotate. (S)-Dihydroorotate + Fumarate <=> Orotate + Succinate (R01867, EC 1.3.98.1). Catalysed by dihydroorotate dehydrogenase (fumarate): D082_16990. Alternatively: (S)-Dihydroorotate + Quinone <=> Orotate + Hydroquinone (R01868, EC 1.3.5.2). Catalysed by dihydroorotate dehydrogenase: pyrD (D082_19950).
Step 5: Orotate + 5-Phospho-alpha-D-ribose 1-diphosphate <=> Orotidine 5'-phosphate. Orotidine 5'-phosphate + Diphosphate <=> Orotate + 5-Phospho-alpha-D-ribose 1-diphosphate (R01870, EC 2.4.2.10). Catalysed by orotate phosphoribosyltransferase: pyrE (D082_16650).
Step 6: Orotidine 5'-phosphate <=> UMP. Orotidine 5'-phosphate <=> UMP + CO2 (R00965, EC 4.1.1.23). Catalysed by orotidine-5'-phosphate decarboxylase: pyrF (D082_24220).

## Reaction sequence 56 (genes listed for only part of it)
Step 1: Cob(II)yrinate a,c diamide <=> Adenosyl cobyrinate a,c diamide. 2 ATP + 2 Cob(II)yrinate a,c diamide + [Reduced NADPH---hemoprotein reductase] <=> 2 Triphosphate + 2 Adenosyl cobyrinate a,c diamide + [Oxidized NADPH---hemoprotein reductase] (R12184, EC 2.5.1.17). Catalysed by cob(I)alamin adenosyltransferase: cobO (D082_19260).
Step 2: Adenosyl cobyrinate a,c diamide <=> Adenosyl cobyrinate hexaamide. Adenosyl cobyrinate a,c diamide + 4 L-Glutamine + 4 ATP + 4 H2O <=> Adenosyl cobyrinate hexaamide + 4 L-Glutamate + 4 Orthophosphate + 4 ADP (R05225, EC 6.3.5.10). Catalysed by adenosylcobyric acid synthase: cobQ (D082_02480).
Step 3: Adenosyl cobyrinate hexaamide <=> Adenosyl cobinamide. Reaction R07302. No gene is listed for this step.
Step 4: Adenosyl cobinamide <=> Adenosyl cobinamide phosphate. Adenosyl cobinamide + ATP <=> Adenosyl cobinamide phosphate + ADP (R05221, EC 2.7.1.156). Catalysed by adenosylcobinamide kinase / adenosylcobinamide-phosphate guanylyltransferase: cobP (D082_01790). Alternatively: Adenosyl cobinamide + GTP <=> Adenosyl cobinamide phosphate + GDP (R06558, EC 2.7.1.156). Catalysed by adenosylcobinamide kinase / adenosylcobinamide-phosphate guanylyltransferase: cobP.
Step 5: Adenosyl cobinamide phosphate <=> Adenosine-GDP-cobinamide. Adenosyl cobinamide phosphate + GTP <=> Adenosine-GDP-cobinamide + Diphosphate (R05222, EC 2.7.7.62). Catalysed by adenosylcobinamide kinase / adenosylcobinamide-phosphate guanylyltransferase: cobP.
Step 6: New starting compound: Dimethylbenzimidazole <=> N1-(5-Phospho-alpha-D-ribosyl)-5,6-dimethylbenzimidazole. Reaction R04148. No gene is listed for this step.
Step 7: N1-(5-Phospho-alpha-D-ribosyl)-5,6-dimethylbenzimidazole <=> alpha-Ribazole. N1-(5-Phospho-alpha-D-ribosyl)-5,6-dimethylbenzimidazole + H2O <=> alpha-Ribazole + Orthophosphate (R04594, EC 3.1.3.73). Catalysed by alpha-ribazole phosphatase: D082_32940.
Step 8: Adenosine-GDP-cobinamide + alpha-Ribazole <=> Cobamide coenzyme. Cobamide coenzyme + GMP <=> Adenosine-GDP-cobinamide + alpha-Ribazole (R05223, EC 2.7.8.26). Catalysed by adenosylcobinamide-GDP ribazoletransferase: cobS (D082_19120).

## Reaction sequence 57 (genes listed for only part of it)
Step 1: Phosphoenolpyruvate + D-Erythrose 4-phosphate <=> 2-Dehydro-3-deoxy-D-arabino-heptonate 7-phosphate. Phosphoenolpyruvate + D-Erythrose 4-phosphate + H2O <=> 2-Dehydro-3-deoxy-D-arabino-heptonate 7-phosphate + Orthophosphate (R01826, EC 2.5.1.54). Catalysed by 3-deoxy-7-phosphoheptulonate synthase: ccmA (D082_21110).
Step 2: 2-Dehydro-3-deoxy-D-arabino-heptonate 7-phosphate <=> 3-Dehydroquinate. 2-Dehydro-3-deoxy-D-arabino-heptonate 7-phosphate <=> 3-Dehydroquinate + Orthophosphate (R03083, EC 4.2.3.4). Catalysed by 3-dehydroquinate synthase: aroB (D082_27120).
Step 3: 3-Dehydroquinate <=> 3-Dehydroshikimate. 3-Dehydroquinate <=> 3-Dehydroshikimate + H2O (R03084, EC 4.2.1.10). Catalysed by 3-dehydroquinate dehydratase II: aroQ (D082_00150).
Step 4: 3-Dehydroshikimate <=> Shikimate. Reaction R02413. No gene is listed for this step.
Step 5: Shikimate <=> Shikimate 3-phosphate. ATP + Shikimate <=> ADP + Shikimate 3-phosphate (R02412, EC 2.7.1.71). Catalysed by shikimate kinase: aroK (D082_20980).
Step 6: Shikimate 3-phosphate <=> 5-O-(1-Carboxyvinyl)-3-phosphoshikimate. Phosphoenolpyruvate + Shikimate 3-phosphate <=> Orthophosphate + 5-O-(1-Carboxyvinyl)-3-phosphoshikimate (R03460, EC 2.5.1.19). Catalysed by 3-phosphoshikimate 1-carboxyvinyltransferase: aroA (D082_07480).
Step 7: 5-O-(1-Carboxyvinyl)-3-phosphoshikimate <=> Chorismate. 5-O-(1-Carboxyvinyl)-3-phosphoshikimate <=> Chorismate + Orthophosphate (R01714, EC 4.2.3.5). Catalysed by chorismate synthase: aroC (D082_17950).

## Reaction sequence 58 (genes listed for only part of it)
Step 1: UDP <=> dUDP. Reaction R02018 (nrdA, D082_27380), as in step 7 of reaction sequence 12.
Step 2: dUDP <=> dUTP. Reaction R02331 (ndkR), as in step 8 of reaction sequence 12.
Step 3: dUTP <=> dUMP. Reaction R02100. No gene is listed for this step.
Step 4: dUMP <=> dTMP. 5,10-Methylenetetrahydrofolate + dUMP + NADPH + H+ <=> Tetrahydrofolate + dTMP + NADP+ (R06613, EC 2.1.1.148). Catalysed by thymidylate synthase (FAD): D082_12450.
Step 5: dTMP <=> dTDP. ATP + dTMP <=> ADP + dTDP (R02094, EC 2.7.4.9). Catalysed by dTMP kinase: tmk (D082_04100).
Step 6: dTDP <=> dTTP. ATP + dTDP <=> ADP + dTTP (R02093, EC 2.7.4.6). Catalysed by nucleoside-diphosphate kinase: ndkR.

## Reaction sequence 59 (genes listed for only part of it)
Step 1: Oxaloacetate + Propanoyl-CoA <=> 2-Methylcitrate. 2-Methylcitrate + CoA <=> Propanoyl-CoA + Oxaloacetate + H2O (R00931, EC 2.3.3.5). Catalysed by 2-methylcitrate synthase: gltA.
Step 2: 2-Methylcitrate <=> 2-Methyl-trans-aconitate. Reaction R11263. No gene is listed for this step.
Step 3: 2-Methyl-trans-aconitate <=> (Z)-But-2-ene-1,2,3-tricarboxylate. Reaction R11264. No gene is listed for this step.

Name of this pathway: Metabolic pathways - Synechocystis sp. PCC 6714
KEGG pathway syj01100
